Alternate Carbon Metabolism in an organism or community that the file does not name
Subsystem of SRR9222208.asm1 (Gibbons-Lab/2021_microbiome_course_data), a genome-scale metabolic model of an organism or community that the file does not name. It holds 132 reactions and 131 genes.
The model file names no subsystems; reactions are grouped by the subsystem or pathway that their identifiers have in BiGG, VMH, KEGG or MetaCyc, so a group may be only a fragment of its pathway.

1. S-Propane-1,2-diol facilitated transport (12PPDt)
   (S)-Propane-1,2-diol [extracellular space] <=> (S)-Propane-1,2-diol [cytosol]
   Genes: k141_1148_93

2. Lacaldehyde reductase (S-propane-1,2-diol forming) (LCARS), EC 1.1.1.77
   H+ + L-Lactaldehyde + NADH <=> (S)-Propane-1,2-diol + NAD+  (cytosol)
   Genes: k141_1216_127 or k141_530_22

3. 1,3-propanediol dehydrogenase (13PPDH2)
   3-Hydroxypropanal + H+ + NADPH <=> 1,3-Propanediol + NADP+  (cytosol)
   Genes: k141_1216_127

4. 2-dehydro-D-gluconate reductase (NADH) (2DGLCNRx)
   2-Dehydro-D-gluconate + H+ + NADH => D-Gluconate + NAD+  (cytosol)
   Genes: k141_1139_30

5. 5-keto-D-gluconate 5-reductase (5DKGR)
   D-Gluconate + NAD+ <=> 5-Dehydro-D-gluconate + H+ + NADH  (cytosol)
   Genes: k141_530_38

6. 5-dehydro-D-gluconate reductase (5DGLCNR), EC 1.1.1.69
   5-Dehydro-D-gluconate + H+ + NADPH => D-Gluconate + NADP+  (cytosol)
   Genes: k141_1438_56 or k141_530_38

7. Gluconokinase (GNK), EC 2.7.1.12
   ATP + D-Gluconate => 6-Phospho-D-gluconate + ADP + H+  (cytosol)
   Genes: k141_1139_76 or k141_1438_47

8. Phosphogluconate phosphatase (GNP)
   6-Phospho-D-gluconate + H2O => D-Gluconate + Phosphate  (cytosol)
   Genes: k141_1085_25

9. L-idonate 5-dehydrogenase (IDOND), EC 1.1.1.264, 1.1.1.366
   5-Dehydro-D-gluconate + H+ + NADH <=> L-Idonate + NAD+  (cytosol)

10. 2-dehydro-D-gluconate reductase (NADPH) (2DGLCNRy), EC 1.1.1.215
   2-Dehydro-D-gluconate + H+ + NADPH => D-Gluconate + NADP+  (cytosol)
   Genes: k141_1139_30

11. 2-Inosose dehydratase (2INSD), EC 4.2.1.44
   2-Inosose => D-2,3-Diketo 4-deoxy-epi-inositol + H2O  (cytosol)
   Genes: k141_1139_69

12. Alpha-amylase (periplasm) (AAMYLpp)
   1,4-alpha-D-glucan => Maltohexaose  (periplasm)
   Genes: k141_1148_60

13. Arbutin 6-phosphate glucohydrolase (AB6PGH), EC 3.2.1.86
   Arbutin 6-phosphate + H2O => D-Glucose 6-phosphate + Hydroquinone  (cytosol)
   Genes: k141_1064_27 or k141_1216_69 or k141_1438_87 or (k141_1064_27 and k141_1438_87)

14. Phosphoglucomutase (PGMT), EC 5.4.2.2, 5.4.2.5, 5.4.2.8
   D-Glucose 1-phosphate <=> D-Glucose 6-phosphate  (cytosol)
   Genes: k141_1085_25 or k141_1192_102 or k141_1192_136 or k141_1192_72

15. N-acetylmuramate 6-phosphate hydrolase (ACM6PH), EC 4.2.1.126
   N-acetylmuramate 6-phosphate + H2O => N-Acetyl-D-glucosamine 6-phosphate + D-Lactate  (cytosol)
   Genes: k141_1064_62

16. N-acetylglucosamine-6-phosphate deacetylase (AGDC), EC 3.5.1.25
   N-Acetyl-D-glucosamine 6-phosphate + H2O => Acetate + D-Glucosamine 6-phosphate  (cytosol)
   Genes: k141_1258_84 or k141_206_29 or k141_509_2

17. Glucosamine-6-phosphate deaminase (G6PDA), EC 3.5.99.6
   D-Glucosamine 6-phosphate + H2O => D-Fructose 6-phosphate + Ammonium  (cytosol)
   Genes: k141_1458_21

18. Allulose 6-phosphate epimerase (ALLULPE), EC 5.1.3.-
   Allulose 6-phosphate <=> D-Fructose 6-phosphate  (cytosol)

19. D-fructose 6-phosphate phosphatase (F6PP)
   D-Fructose 6-phosphate + H2O => D-Fructose + Phosphate  (cytosol)
   Genes: k141_1085_25 or k141_1301_15 or k141_1457_1

20. Hexokinase (D-fructose:ATP) (HEX7), EC 2.7.1.1, 2.7.1.4
   ATP + D-Fructose => ADP + D-Fructose 6-phosphate + H+  (cytosol)
   Genes: k141_1064_101 or k141_1438_16 or k141_522_118

21. Mannitol-1-phosphate 5-dehydrogenase (M1PD), EC 1.1.1.17
   D-Mannitol 1-phosphate + NAD+ <=> D-Fructose 6-phosphate + H+ + NADH  (cytosol)
   Genes: k141_1458_17

22. Mannose-6-phosphate isomerase (MAN6PI), EC 5.3.1.8
   D-Mannose 6-phosphate <=> D-Fructose 6-phosphate  (cytosol)
   Genes: k141_1258_81

23. Sorbitol-6-phosphate dehydrogenase (SBTPD), EC 1.1.1.140
   NAD+ + D-Sorbitol 6-phosphate <=> D-Fructose 6-phosphate + H+ + NADH  (cytosol)
   Genes: k141_1085_120

24. N-acetylmannosamine 6-phosphate epimerase (AMANAPEr), EC 5.1.3.9
   N-Acetyl-D-mannosamine 6-phosphate <=> N-Acetyl-D-glucosamine 6-phosphate  (cytosol)

25. N-Acetylneuraminate lyase (ACNML), EC 4.1.3.3
   N-Acetylneuraminate => N-Acetyl-D-mannosamine + Pyruvate  (cytosol)
   Genes: k141_1438_118

26. N-acetyl-D-mannosamine kinase (AMANK), EC 2.7.1.60
   N-Acetyl-D-mannosamine + ATP => N-Acetyl-D-mannosamine 6-phosphate + ADP + H+  (cytosol)
   Genes: k141_1140_63

27. Methylisocitrate lyase (MCITL2), EC 4.1.3.30
   Methylisocitrate <=> Pyruvate + Succinate  (cytosol)

28. Adenosine hydrolase (ADNUC), EC 3.2.2.1, 3.2.2.7, 3.2.2.8
   Adenosine + H2O => Adenine + D-Ribose  (cytosol)
   Genes: k141_1438_41 or k141_222_1

29. Ribokinase (RBK), EC 2.7.1.15
   ATP + D-Ribose => ADP + H+ + Alpha-D-Ribose 5-phosphate  (cytosol)
   Genes: k141_1438_16

30. Phosphopentomutase (PPM), EC 5.4.2.2, 5.4.2.7
   Alpha-D-Ribose 1-phosphate <=> Alpha-D-Ribose 5-phosphate  (cytosol)
   Genes: k141_1192_136 or k141_1192_72 or k141_1258_65 or k141_980_47

31. Ribose 5-phosphate phosphatase (R5PP)
   H2O + Alpha-D-Ribose 5-phosphate => Phosphate + D-Ribose  (cytosol)
   Genes: k141_1085_25 or k141_1319_7 or k141_1457_1

32. Alcohol dehydrogenase (glycerol) (ALCD19), EC 1.1.1.21, 1.1.1.72
   D-Glyceraldehyde + H+ + NADH <=> Glycerol + NAD+  (cytosol)
   Genes: k141_1139_63 or k141_1319_116 or k141_1319_53 or k141_530_22

33. Glycerol dehydrogenase (GLYCDx), EC 1.1.1.6
   Glycerol + NAD+ => Dihydroxyacetone + H+ + NADH  (cytosol)
   Genes: k141_1458_42 or k141_580_1

34. Dihydroxyacetone phosphotransferase (DHAPT), EC 2.7.1.121
   Dihydroxyacetone + Phosphoenolpyruvate => Dihydroxyacetone phosphate + Pyruvate  (cytosol)
   Genes: (k141_1438_152 and k141_1438_153) or (k141_1140_171 and k141_1438_152 and k141_1438_153) or (k141_1140_171 and k141_1140_172 and k141_1438_151 and k141_1438_152 and k141_1438_153)

35. Alkaline phosphatase (ALKP), EC 3.1.3.1, 3.1.3.2
   Dihydroxyacetone phosphate + H2O => Dihydroxyacetone + Phosphate  (cytosol)
   Genes: k141_1085_25

36. L-fuculose 1-phosphate aldolase (FCLPA), EC 4.1.2.17
   L-Fuculose 1-phosphate <=> Dihydroxyacetone phosphate + L-Lactaldehyde  (cytosol)
   Genes: k141_522_129

37. Glycerol-3-phosphate dehydrogenase (NADP) (G3PD2), EC 1.1.1.94
   Glycerol 3-phosphate + NADP+ <=> Dihydroxyacetone phosphate + H+ + NADPH  (cytosol)
   Genes: k141_1192_70

38. Rhamnulose-1-phosphate aldolase (RMPA), EC 4.1.2.19
   L-Rhamnulose 1-phosphate <=> Dihydroxyacetone phosphate + L-Lactaldehyde  (cytosol)
   Genes: k141_1216_261 or k141_530_16 or k141_530_19

39. Tagatose-bisphosphate aldolase (TGBPA), EC 4.1.2.40
   D-Tagatose 1,6-biphosphate <=> Dihydroxyacetone phosphate + Glyceraldehyde 3-phosphate  (cytosol)
   Genes: k141_1064_5 or k141_1148_116 or k141_1438_61 or k141_1438_99

40. Lactaldehyde dehydrogenase (LCADi), EC 1.2.1.22
   H2O + L-Lactaldehyde + NAD+ => 2 H+ + L-Lactate + NADH  (cytosol)
   Genes: k141_1139_63 or k141_1366_2

41. Glycerol kinase (GLYK), EC 2.7.1.30
   ATP + Glycerol => ADP + Glycerol 3-phosphate + H+  (cytosol)
   Genes: k141_1139_76 or k141_1148_95 or k141_1301_1 or k141_1438_47

42. Glycerol-3-phosphatase (G3PT), EC 3.1.3.2, 3.1.3.21
   Glycerol 3-phosphate + H2O => Glycerol + Phosphate  (cytosol)
   Genes: k141_1319_7 or k141_1457_1

43. Alcohol dehydrogenase (butanol) (ALCD4), EC 1.1.1.-
   Butanol + NAD+ <=> Butanal + H+ + NADH  (cytosol)
   Genes: k141_1319_53

44. Aldehyde dehydrogenase (butanal, NAD) (ALDD4)
   Butanal + H2O + NAD+ => Butyrate (n-C4:0) + 2 H+ + NADH  (cytosol)
   Genes: k141_1139_63

45. Aldehyde dehydrogenase (phenylacetaldehyde, NAD) (ALDD19xr), EC 1.2.1.39, 1.2.1.5
   H2O + NAD+ + Phenylacetaldehyde <=> 2 H+ + NADH + Phenylacetic acid  (cytosol)
   Genes: k141_1139_63 or k141_1366_2

46. Aldehyde dehydrogenase (propanal, NADP) (ALDD3y)
   H2O + NADP+ + Propanal => 2 H+ + NADPH + Propionate (n-C3:0)  (cytosol)
   Genes: k141_1216_127

47. Propionate kinase (PPAKr), EC 2.7.2.15
   ADP + Propanoyl phosphate <=> ATP + Propionate (n-C3:0)  (cytosol)
   Genes: k141_1216_76 or k141_690_1 or k141_856_1

48. Allose kinase (ALLK), EC 2.7.1.55
   D-Allose + ATP => ADP + D-Allose 6-phosphate + H+  (cytosol)
   Genes: k141_1064_101

49. Allose 6-phosphate isomerase (ALLPI), EC 5.3.1.6
   D-Allose 6-phosphate <=> Allulose 6-phosphate  (cytosol)
   Genes: k141_1148_117

50. L-ascorbate 6-phosphate lactonase (ASCBPL), EC 3.1.1.-
   L-ascorbate-6-phosphate + H2O => 3-keto-L-gulonate-6-phosphate + H+  (cytosol)
   Genes: k141_522_121

51. 3-keto-L-gulonate 6-phosphate decarboxylase (KG6PDC), EC 4.1.1.85
   3-keto-L-gulonate-6-phosphate + H+ => CO2 + L-Xylulose 5-phosphate  (cytosol)
   Genes: k141_522_125

52. L-xylulose 5-phosphate 3-epimerase (X5PL3E), EC 5.-.-.-, 5.1.3.22
   L-Xylulose 5-phosphate => L-Ribulose 5-phosphate  (cytosol)
   Genes: k141_522_127

53. L-ribulose-phosphate 4-epimerase (RBP4E), EC 5.1.3.4
   L-Ribulose 5-phosphate <=> D-Xylulose 5-phosphate  (cytosol)
   Genes: k141_1140_25 or k141_522_129

54. 6-phospho-beta-glucosidase (BGLA1)
   6-Phospho-beta-D-glucosyl-(1,4)-D-glucose + H2O => D-Glucose 6-phosphate + D-Glucose  (cytosol)
   Genes: k141_1064_27 or k141_1216_69 or k141_1438_87

55. Cytidine hydrolase (CYTDH), EC 3.2.2.3, 3.2.2.8
   Cytidine + H2O => Cytosine + D-Ribose  (cytosol)
   Genes: k141_1438_41 or k141_222_1

56. 2-Deoxy-5-Keto-D-gluconate kinase (D5KGK), EC 2.7.1.92
   ATP + 2-Deoxy-5-keto-D-gluconic acid => ADP + 2-Deoxy-5-keto-D-gluconic acid 6-phosphate + H+  (cytosol)
   Genes: k141_1139_64

57. 2-Deoxy-5-keto-D-gluconate 6-phosphate aldolase (D5KGPA), EC 4.1.2.29
   2-Deoxy-5-keto-D-gluconic acid 6-phosphate => Dihydroxyacetone phosphate + Malonate semialdehyde  (cytosol)

58. Diacetylchitobiose-6-phosphate hydrolase (DC6PH)
   Diacetylchitobiose-6-phosphate + H2O => N-Acetyl-D-glucosamine 6-phosphate + N-Acetyl-D-glucosamine  (cytosol)
   Genes: k141_1438_107 or k141_1438_87

59. 2,5-diketo-D-gluconate reductase (DKGLCNR1)
   2,5-diketo-D-gluconate + H+ + NADPH => 2-Dehydro-L-gulonate + NADP+  (cytosol)
   Genes: k141_1139_60 or k141_1148_15 or k141_1148_71 or k141_1319_66 or k141_522_87

60. 2-Dehydro-L-gulonate reductase to gluconate (NADH) (2DGULRGx)
   2-Dehydro-L-gulonate + H+ + NADH => D-Gluconate + NAD+  (cytosol)
   Genes: k141_1139_30

61. 2-Dehydro-L-gulonate reductase to gluconate (NADPH) (2DGULRGy)
   2-Dehydro-L-gulonate + H+ + NADPH => D-Gluconate + NADP+  (cytosol)
   Genes: k141_1139_30

62. 2-dehydro-L-gulonate reductase (NADH) (2DGULRx)
   2-Dehydro-L-gulonate + H+ + NADH => L-Idonate + NAD+  (cytosol)
   Genes: k141_1139_30

63. 2-dehydro-L-gulonate reductase (NADPH) (2DGULRy)
   2-Dehydro-L-gulonate + H+ + NADPH => L-Idonate + NADP+  (cytosol)
   Genes: k141_1139_30

64. 2,5-diketo-D-gluconate reductase (NADH) (DKGLCNR2x)
   2,5-diketo-D-gluconate + H+ + NADH => 5-Dehydro-D-gluconate + NAD+  (cytosol)
   Genes: k141_1139_30

65. 2,5-diketo-D-gluconate reductase (NADPH) (DKGLCNR2y), EC 1.1.1.215
   2,5-diketo-D-gluconate + H+ + NADPH => 5-Dehydro-D-gluconate + NADP+  (cytosol)
   Genes: k141_1139_30

66. Deoxyribokinase (DRBK), EC 2.7.1.15
   ATP + Deoxyribose => 2-Deoxy-D-ribose 5-phosphate + ADP + H+  (cytosol)
   Genes: k141_1438_16

67. Deoxyribose-phosphate aldolase (DRPA), EC 4.1.2.4
   2-Deoxy-D-ribose 5-phosphate => Acetaldehyde + Glyceraldehyde 3-phosphate  (cytosol)
   Genes: k141_1258_64

68. Aldehyde dehydrogenase (acetaldehyde, NAD) (ALDD2x), EC 1.2.1.3, 1.2.1.5
   Acetaldehyde + H2O + NAD+ => Acetate + 2 H+ + NADH  (cytosol)
   Genes: k141_1139_63 or k141_1366_2 or k141_795_19

69. Aldehyde dehydrogenase (acetaldehyde, NADP) (ALDD2y), EC 1.2.1.-, 1.2.1.4, 1.2.1.5
   Acetaldehyde + H2O + NADP+ => Acetate + 2 H+ + NADPH  (cytosol)
   Genes: k141_1216_127 or k141_1366_2 or k141_1438_48 or k141_795_19

70. Phosphopentomutase 2 (deoxyribose) (PPM2), EC 5.4.2.7
   2-Deoxy-D-ribose 1-phosphate <=> 2-Deoxy-D-ribose 5-phosphate  (cytosol)
   Genes: k141_1258_65 or k141_980_47

71. D-fructose 1-phosphate phosphatase (F1PP)
   D-Fructose 1-phosphate + H2O => D-Fructose + Phosphate  (cytosol)
   Genes: k141_1085_25 or k141_1457_1

72. Beta-fructofuranosidase (FFSD), EC 3.2.1.26
   H2O + Sucrose 6-phosphate => D-Fructose + D-Glucose 6-phosphate  (cytosol)
   Genes: k141_1216_145

73. Fructose-1-phosphate kinase (FRUK), EC 2.7.1.56
   ATP + D-Fructose 1-phosphate => ADP + D-Fructose 1,6-bisphosphate + H+  (cytosol)
   Genes: k141_1085_115 or k141_1148_115 or k141_613_2 or k141_737_2

74. A-galactosidase (melibiose) (GALS3), EC 3.2.1.22
   H2O + Melibiose => D-Galactose + D-Glucose  (cytosol)
   Genes: k141_1192_155

75. Galactokinase (GALKr), EC 2.7.1.6
   ATP + D-Galactose <=> ADP + Alpha-D-Galactose 1-phosphate + H+  (cytosol)
   Genes: k141_1148_102 or k141_773_2

76. Gamma-glutamyl-gamma-aminobutyric acid hydrolase (GGGABAH), EC 3.5.1.94
   Gamma-glutamyl-gamma aminobutyric acid + H2O => 4-Aminobutanoate + L-Glutamate  (cytosol)
   Genes: k141_1085_11 or k141_1148_8

77. Gamma glutamyl putrescine synthase (GGPTRCS), EC 6.3.1.11
   ATP + L-Glutamate + Putrescine => ADP + Gamma-glutamyl-putrescine + H+ + Phosphate  (cytosol)
   Genes: k141_1140_56 or k141_1148_11

78. Gamma glutamyl putrescine oxidase (GGPTRCO)
   Gamma-glutamyl-putrescine + H2O + O2 => Gamma-glutamyl-gamma-butyraldehyde + Hydrogen peroxide + Ammonium  (cytosol)

79. Galactitol-1-phosphate dehydrogenase (GLTPD), EC 1.1.1.251
   Galactitol 1-phosphate + NAD+ <=> H+ + NADH + D-Tagatose 6-phosphate  (cytosol)
   Genes: k141_530_22

80. Phosphofructokinase (PFK_2), EC 2.7.1.11, 2.7.1.144, 2.7.1.56
   ATP + D-Tagatose 6-phosphate => ADP + H+ + D-Tagatose 1,6-biphosphate  (cytosol)
   Genes: k141_1085_115 or k141_1085_129 or k141_1148_115

81. Glucuronate isomerase (D-galacturonate) (GUI2), EC 5.3.1.12
   D-Galacturonate <=> D-Tagaturonate  (cytosol)
   Genes: k141_416_28

82. Hydroxypyruvate reductase (NADH) (HPYRRx), EC 1.1.1.26, 1.1.1.29, 1.1.1.81
   H+ + Hydroxypyruvate + NADH => (R)-Glycerate + NAD+  (cytosol)
   Genes: k141_1139_30 or k141_120_1 or k141_1301_117 or k141_1438_49 or k141_1458_8

83. Tartronate semialdehyde reductase (TRSARr), EC 1.1.1.60
   2-Hydroxy-3-oxopropanoate + H+ + NADH <=> (R)-Glycerate + NAD+  (cytosol)
   Genes: k141_1139_82

84. Hydroxypyruvate reductase (NADPH) (HPYRRy), EC 1.1.1.79, 1.1.1.81
   H+ + Hydroxypyruvate + NADPH => (R)-Glycerate + NADP+  (cytosol)
   Genes: k141_1139_30 or k141_1438_49

85. Acetyl-CoA:hexanoate-CoA transferase (HXCT), EC 2.8.3.8
   Acetyl-CoA + Hexanoate (n-C6:0) => Acetate + Hexanoyl-CoA (n-C6:0CoA)  (cytosol)

86. Ketoinositol reductase (INOSR)
   2-Inosose + H+ + NADPH => Myo-Inositol + NADP+  (cytosol)
   Genes: k141_1139_67 or k141_1139_68

87. B-galactosidase (LACZ), EC 3.2.1.108, 3.2.1.23
   H2O + Lactose => D-Galactose + D-Glucose  (cytosol)
   Genes: k141_1027_2 or k141_1030_1 or k141_416_24

88. B-galactosidase (LACZpp), EC 3.2.1.108, 3.2.1.23
   H2O + Lactose => D-Galactose + D-Glucose  (periplasm)
   Genes: k141_1319_122

89. Lyxose isomerase (LYXI), EC 5.3.1.-
   L-Lyxose => L-Xylulose  (cytosol)
   Genes: k141_530_17

90. L-xylulokinase (XYLK2), EC 2.7.1.53
   ATP + L-Xylulose => ADP + H+ + L-Xylulose 5-phosphate  (cytosol)
   Genes: k141_1438_47

91. Mannonate oxidoreductase (MANAO), EC 1.1.1.57
   D-Mannonate + NAD+ <=> D-Fructuronate + H+ + NADH  (cytosol)
   Genes: k141_416_30

92. Glucuronate isomerase (D-glucuronate) (GUI1), EC 5.3.1.12
   D-Glucuronate <=> D-Fructuronate  (cytosol)
   Genes: k141_416_28

93. 2-O-alpha-mannosyl-6-phosphate-D-glycerate hydrolase (MANPGH), EC 3.2.1.170
   H2O + 2(alpha-D-Mannosyl-6-phosphate)-D-glycerate => (R)-Glycerate + D-Mannose 6-phosphate  (cytosol)
   Genes: k141_1064_104

94. Mannose 6-phosphate phosphatase (MN6PP)
   H2O + D-Mannose 6-phosphate => D-Mannose + Phosphate  (cytosol)
   Genes: k141_1301_15 or k141_1457_1

95. Hexokinase (D-mannose:ATP) (HEX4), EC 2.7.1.1, 2.7.1.7
   ATP + D-Mannose => ADP + H+ + D-Mannose 6-phosphate  (cytosol)
   Genes: k141_522_118

96. Phosphomannomutase (PMANM), EC 5.4.2.8
   D-Mannose 1-phosphate <=> D-Mannose 6-phosphate  (cytosol)
   Genes: k141_1192_136 or k141_1192_72 or k141_87_1

97. 1-O-Methyl-Beta-D-glucuronidase (METGLCUR)
   H2O + 1-O-methyl-Beta-D-glucuronate => D-Glucuronate + Methanol  (cytosol)
   Genes: k141_416_24

98. Alcohol dehydrogenase (methanol) (ALCD1), EC 1.1.1.244
   Methanol + NAD+ <=> Formaldehyde + H+ + NADH  (cytosol)
   Genes: k141_530_22

99. Maltodextrin glucosidase (maltoheptaose) (MLTG5), EC 3.2.1.20
   H2O + Maltoheptaose => D-Glucose + Maltohexaose  (cytosol)
   Genes: k141_1216_220 or k141_209_1 or k141_530_25

100. Maltodextrin glucosidase (maltohexaose) (MLTG4), EC 3.2.1.20
   H2O + Maltohexaose => D-Glucose + Maltopentaose  (cytosol)
   Genes: k141_1216_220 or k141_209_1 or k141_530_25

101. Maltodextrin glucosidase (maltopentaose) (MLTG3), EC 3.2.1.20, 3.2.1.74
   H2O + Maltopentaose => D-Glucose + Maltotetraose  (cytosol)
   Genes: k141_1216_220 or k141_209_1 or k141_530_25

102. Maltodextrin glucosidase (maltotetraose) (MLTG2)
   H2O + Maltotetraose => D-Glucose + Maltotriose  (cytosol)
   Genes: k141_1192_100 or k141_1216_220 or k141_209_1 or k141_530_25

103. Maltodextrin glucosidase (maltotriose) (MLTG1), EC 3.2.1.20
   H2O + Maltotriose => D-Glucose + Maltose  (cytosol)
   Genes: k141_1192_100 or k141_1216_220 or k141_209_1 or k141_530_25

104. Maltose trehalose isomerase (MTI), EC 5.4.99.16
   Trehalose <=> Maltose  (cytosol)
   Genes: k141_1438_139 or k141_530_25

105. Maltodextrin phosphorylase (maltopentaose) (MLTP1), EC 2.4.1.1
   Maltopentaose + Phosphate <=> D-Glucose 1-phosphate + Maltotetraose  (cytosol)
   Genes: k141_1216_219

106. Maltodextrin phosphorylase (maltohexaose) (MLTP2), EC 2.4.1.1
   Maltohexaose + Phosphate <=> D-Glucose 1-phosphate + Maltopentaose  (cytosol)
   Genes: k141_1216_219

107. Maltodextrin phosphorylase (maltoheptaose) (MLTP3), EC 2.4.1.1
   Maltoheptaose + Phosphate <=> D-Glucose 1-phosphate + Maltohexaose  (cytosol)
   Genes: k141_1216_219

108. D-mannonate hydrolyase (MNNH), EC 4.2.1.8
   D-Mannonate => 2-Dehydro-3-deoxy-D-gluconate + H2O  (cytosol)
   Genes: k141_416_29

109. 2-dehydro-3-deoxygluconokinase (DDGLK), EC 2.7.1.178, 2.7.1.45
   2-Dehydro-3-deoxy-D-gluconate + ATP => 2-Dehydro-3-deoxy-D-gluconate 6-phosphate + ADP + H+  (cytosol)
   Genes: k141_416_27 or k141_416_34

110. 2-Oxobutanoate formate lyase (OBTFL), EC 2.3.1.54
   2-Oxobutanoate + CoA => Formate + Propanoyl-CoA  (cytosol)
   Genes: k141_210_42 or k141_284_1 or (k141_210_41 and k141_210_42)

111. 2-methylcitrate synthase (MCITS), EC 2.3.3.5
   H2O + Oxaloacetate + Propanoyl-CoA => 2-Methylcitrate + CoA + H+  (cytosol)
   Genes: k141_418_1

112. 2-methylcitrate dehydratase (MCITD), EC 4.2.1.79
   2-Methylcitrate => Cis-2-Methylaconitate + H2O  (cytosol)

113. 2-methylisocitrate dehydratase (MICITDr), EC 4.2.1.99
   Cis-2-Methylaconitate + H2O <=> Methylisocitrate  (cytosol)
   Genes: k141_418_2

114. Propanoyl-CoA:NADP+ 2-oxidoreductase (PCNO), EC 1.3.1.-, 1.3.1.84
   NADP+ + Propanoyl-CoA <=> H+ + NADPH + Propenoyl-CoA  (cytosol)
   Genes: k141_1319_116

115. Phosphate acetyltransferase (PTA2), EC 2.3.1.222, 2.3.1.8
   Phosphate + Propanoyl-CoA => CoA + Propanoyl phosphate  (cytosol)
   Genes: k141_1192_114 or k141_1458_3

116. Phosphoglycolate phosphatase (PGLYCP), EC 3.1.3.18
   2-Phosphoglycolate + H2O => Glycolate + Phosphate  (cytosol)
   Genes: k141_1085_25

117. Glycolate oxidase (GLYCTO2)
   Glycolate + Ubiquinone-8 => Glyoxylate + Ubiquinol-8  (cytosol)
   Genes: k141_980_18 or k141_980_45

118. Glycolate oxidase (GLYCTO3)
   Glycolate + Menaquinone 8 => Glyoxylate + Menaquinol 8  (cytosol)
   Genes: k141_980_18 or k141_980_45

119. Glycolate oxidase (GLYCTO4)
   2-Demethylmenaquinone 8 + Glycolate => 2-Demethylmenaquinol 8 + Glyoxylate  (cytosol)
   Genes: k141_980_18 or k141_980_45

120. Propane-1,2-diol:NADP+ 1-oxidoreductase (PPDOy), EC 1.1.1
   H+ + D-Lactaldehyde + NADPH => (R)-Propane-1,2-diol + NADP+  (cytosol)
   Genes: k141_1139_60

121. L-rhamnose isomerase (RMI), EC 5.3.1.14
   L-Rhamnose <=> L-Rhamnulose  (cytosol)
   Genes: k141_530_17

122. Rhamnulokinase (RMK), EC 2.7.1.5
   ATP + L-Rhamnulose => ADP + H+ + L-Rhamnulose 1-phosphate  (cytosol)
   Genes: k141_530_19

123. Sucrose hydrolyzing enzyme (SUCR), EC 2.4.1.10, 2.4.1.4, 2.4.1.9, 3.2.1.10, 3.2.1.20, 3.2.1.26, 3.2.1.48
   H2O + Sucrose => D-Fructose + D-Glucose  (cytosol)
   Genes: k141_1216_145 or k141_1223_8 or k141_1438_139 or k141_530_25

124. D Tagatose 1 phosphate kinase (TAG1PK)
   ATP + D-Tagatose-1-phosphate => ADP + 3 H+ + D-Tagatose 1,6-biphosphate  (cytosol)
   Genes: k141_1301_3

125. Trehalose-6-phosphate hydrolase (TRE6PH), EC 3.2.1.122, 3.2.1.93
   H2O + Alpha,alpha'-Trehalose 6-phosphate => D-Glucose 6-phosphate + D-Glucose  (cytosol)
   Genes: k141_1148_60 or k141_1438_139 or k141_530_25

126. Trehalose-phosphatase (TRE6PP), EC 3.1.3.12
   H2O + Alpha,alpha'-Trehalose 6-phosphate => Phosphate + Trehalose  (cytosol)
   Genes: k141_1192_101 or k141_1216_76

127. TREP
   Phosphate + Trehalose => D-Glucose 1-phosphate + D-Glucose  (cytosol)
   Genes: k141_1192_101

128. UDPglucose 4-epimerase (UDPG4E), EC 5.1.3.2
   UDPglucose <=> UDPgalactose  (cytosol)
   Genes: k141_1148_103 or k141_1216_203 or k141_1216_237

129. Uridine hydrolase (URIH), EC 3.2.2.3
   H2O + Uridine => D-Ribose + Uracil  (cytosol)
   Genes: k141_1438_41 or k141_222_1

130. Acyl-CoA dehydrogenase (pentanoyl-CoA) (VCOAD)
   FAD + Pentanoyl-CoA <=> FADH2 + Pent-2-enoyl-CoA  (cytosol)

131. Xylose isomerase (XYLI1), EC 5.3.1.5
   D-Xylose <=> D-Xylulose  (cytosol)

132. Xylulokinase (XYLK), EC 2.7.1.17
   ATP + D-Xylulose => ADP + H+ + D-Xylulose 5-phosphate  (cytosol)
   Genes: k141_1139_76 or k141_1438_105

Genes: k141_1148_93, k141_1216_127, k141_1139_30, k141_1139_69, k141_1438_56, k141_530_38, k141_1148_60, k141_1064_27, k141_1216_69, k141_1438_87, k141_1064_62, k141_1438_118, k141_1438_41, k141_222_1, k141_1258_84, k141_206_29, k141_509_2, k141_530_22, k141_1139_63, k141_1319_116, k141_1319_53, k141_1366_2, k141_795_19, k141_1438_48, k141_1085_25, k141_1064_101, k141_1148_117, k141_1140_63, k141_522_121, k141_1139_64, k141_1438_107, k141_416_27, k141_416_34, k141_1438_152, k141_1438_153, k141_1140_171, k141_1140_172, k141_1438_151, k141_1139_60, k141_1148_15, k141_1148_71, k141_1319_66, k141_522_87, k141_1438_16, k141_1258_64, k141_1457_1, k141_1301_15, k141_522_129, k141_1216_145, k141_1085_115, k141_1148_115, k141_613_2, k141_737_2, k141_1192_70, k141_1319_7, k141_1458_21, k141_1148_102, k141_773_2, k141_1192_155, k141_1085_11, k141_1148_8, k141_1140_56, k141_1148_11, k141_1458_42, k141_580_1, k141_980_18, k141_980_45, k141_1139_76, k141_1148_95, k141_1301_1, k141_1438_47, k141_416_28, k141_522_118, k141_120_1, k141_1301_117, k141_1438_49, k141_1458_8, k141_1139_67, k141_1139_68, k141_522_125, k141_1027_2, k141_1030_1, k141_416_24, k141_1319_122, k141_530_17, k141_1458_17, k141_1258_81, k141_416_30, k141_1064_104, k141_418_1, k141_418_2, k141_1192_100, k141_1216_220, k141_209_1, k141_530_25, k141_1216_219, k141_416_29, k141_1438_139, k141_210_42, k141_284_1, k141_210_41, k141_1085_129, k141_1192_102, k141_1192_136, k141_1192_72, k141_87_1, k141_1216_76, k141_690_1, k141_856_1, k141_1258_65, k141_980_47, k141_1192_114, k141_1458_3, k141_1140_25, k141_530_19, k141_1216_261, k141_530_16, k141_1085_120, k141_1223_8, k141_1301_3, k141_1064_5, k141_1148_116, k141_1438_61, k141_1438_99, k141_1192_101, k141_1139_82, k141_1148_103, k141_1216_203, k141_1216_237, k141_522_127, k141_1438_105